Biosynthesis of secondary metabolites - Synechococcus sp. WH 8103 (part 3 of 3)
KEGG pathway synw01110
Organism: Synechococcus sp. WH 8103 (Prokaryotes > Bacteria > Cyanobacteriota > Synechococcus)
Genes are placed on KEGG's reference pathway by orthology. The organism may not use every step.

## Further reactions
* L-Proline <=> (S)-1-Pyrroline-5-carboxylate. L-Proline + NADP+ <=> (S)-1-Pyrroline-5-carboxylate + NADPH + H+ (R01251, EC 1.5.1.2). Catalysed by pyrroline-5-carboxylate reductase: proC.
* ATP + Glycerol <=> ADP + sn-Glycerol 3-phosphate (R00847, EC 2.7.1.30). Catalysed by glycerol kinase: glpK (SynWH8103_02236).
* Links D-Glyceraldehyde and D-Glycerate. D-Glyceraldehyde + NAD+ + H2O <=> D-Glycerate + NADH + H+ (R01752, EC 1.2.1.3). Catalysed by aldehyde dehydrogenase (NAD+): ALDH.
* Links Triacylglycerol and 1,2-Diacyl-sn-glycerol. Triacylglycerol + H2O <=> 1,2-Diacyl-sn-glycerol + Fatty acid (R02250, EC 3.1.1.3). Catalysed by triacylglycerol lipase: SynWH8103_01681.
* Phosphatidate <=> CDP-diacylglycerol. CTP + Phosphatidate <=> Diphosphate + CDP-diacylglycerol (R01799, EC 2.7.7.41). Catalysed by phosphatidate cytidylyltransferase: SynWH8103_01076.
* Phosphatidate <=> 1-Acyl-sn-glycerol 3-phosphate. Phosphatidate + CoA <=> 1-Acyl-sn-glycerol 3-phosphate + Acyl-CoA (R02241, EC 2.3.1.51). Catalysed by 1-acyl-sn-glycerol-3-phosphate acyltransferase: SynWH8103_02588.
* 1,2-Diacyl-sn-glycerol <=> Phosphatidate. ATP + 1,2-Diacyl-sn-glycerol <=> ADP + Phosphatidate (R02240, EC 2.7.1.107). Catalysed by diacylglycerol kinase (ATP): SynWH8103_02656.
* Links 1,2-Diacyl-sn-glycerol and Sulfoquinovosyldiacylglycerol. UDP-6-sulfoquinovose + 1,2-Diacyl-sn-glycerol <=> Sulfoquinovosyldiacylglycerol + UDP (R06867). Catalysed by sulfoquinovosyltransferase: sdqX (SynWH8103_00052).
* ADP <=> ATP. ATP + NDP <=> ADP + Nucleoside triphosphate (R00331, EC 2.7.4.6). Catalysed by nucleoside-diphosphate kinase: ndk (SynWH8103_02709).
* L-Glutamate 5-semialdehyde <=> L-Glutamyl 5-phosphate. L-Glutamate 5-semialdehyde + Orthophosphate + NADP+ <=> L-Glutamyl 5-phosphate + NADPH + H+ (R03313, EC 1.2.1.41). Catalysed by glutamate-5-semialdehyde dehydrogenase: proA (SynWH8103_01683).
* N-Acetyl-L-glutamate 5-semialdehyde <=> N-Acetyl-L-glutamate 5-phosphate. N-Acetyl-L-glutamate 5-semialdehyde + Orthophosphate + NADP+ <=> N-Acetyl-L-glutamate 5-phosphate + NADPH + H+ (R03443, EC 1.2.1.38). Catalysed by N-acetyl-gamma-glutamyl-phosphate reductase: argC (SynWH8103_01399).
* S-Adenosylmethioninamine + Putrescine <=> Spermidine. S-Adenosylmethioninamine + Putrescine <=> 5'-Methylthioadenosine + Spermidine (R01920, EC 2.5.1.16). Catalysed by spermidine synthase: SynWH8103_02798.
* sn-Glycerol 3-phosphate <=> Glycerone phosphate. sn-Glycerol 3-phosphate + FAD <=> Glycerone phosphate + FADH2 (R00848, EC 1.1.5.3). Catalysed by glycerol-3-phosphate dehydrogenase: SynWH8103_02237.
* sn-Glycerol 3-phosphate <=> 1-Acyl-sn-glycerol 3-phosphate. Acyl phosphate + sn-Glycerol 3-phosphate <=> 1-Acyl-sn-glycerol 3-phosphate + Orthophosphate (R12241, EC 2.3.1.275). Catalysed by acyl phosphate:glycerol-3-phosphate acyltransferase: plsY (SynWH8103_00663).
* D-Ribulose 5-phosphate <=> D-Xylulose 5-phosphate (R01529, EC 5.1.3.1). Catalysed by ribulose-phosphate 3-epimerase: rpe (SynWH8103_01250).
* 2-Polyprenyl-6-methoxyphenol <=> 2-Polyprenyl-6-methoxy-1,4-benzoquinone. 2-Polyprenyl-6-methoxyphenol + Oxygen <=> 2-Polyprenyl-6-methoxy-1,4-benzoquinone + H2O (R08773, EC 1.14.13.-). Catalysed by 2-octaprenyl-6-methoxyphenol hydroxylase: ubiH.
* D-Fructose 1,6-bisphosphate <=> Glycerone phosphate + D-Glyceraldehyde 3-phosphate (R01068, EC 4.1.2.13). Catalysed by fructose-bisphosphate aldolase, class II: fbaA (SynWH8103_00902).
* D-Glyceraldehyde 3-phosphate <=> Glycerone phosphate (R01015, EC 5.3.1.1). Catalysed by triosephosphate isomerase (TIM): tpiA (SynWH8103_00935).
* D-Glyceraldehyde 3-phosphate <=> 3-Phospho-D-glyceroyl phosphate. D-Glyceraldehyde 3-phosphate + Orthophosphate + NAD+ <=> 3-Phospho-D-glyceroyl phosphate + NADH + H+ (R01061, EC 1.2.1.59). Catalysed by glyceraldehyde-3-phosphate dehydrogenase (NAD(P)+) (phosphorylating): gap2 (SynWH8103_00029).
* D-Glyceraldehyde 3-phosphate <=> 3-Phospho-D-glyceroyl phosphate. D-Glyceraldehyde 3-phosphate + Orthophosphate + NADP+ <=> 3-Phospho-D-glyceroyl phosphate + NADPH + H+ (R01063, EC 1.2.1.59). Catalysed by glyceraldehyde-3-phosphate dehydrogenase (NAD(P)+) (phosphorylating): gap2.
* D-Glyceraldehyde 3-phosphate + D-Fructose 6-phosphate <=> D-Erythrose 4-phosphate + D-Xylulose 5-phosphate. D-Fructose 6-phosphate + D-Glyceraldehyde 3-phosphate <=> D-Erythrose 4-phosphate + D-Xylulose 5-phosphate (R01067, EC 2.2.1.1). Catalysed by transketolase: tktA (SynWH8103_00158).
* D-Glyceraldehyde 3-phosphate + Sedoheptulose 7-phosphate <=> D-Xylulose 5-phosphate + D-Ribose 5-phosphate. Sedoheptulose 7-phosphate + D-Glyceraldehyde 3-phosphate <=> D-Ribose 5-phosphate + D-Xylulose 5-phosphate (R01641, EC 2.2.1.1). Catalysed by transketolase: tktA.
* D-Ribose 5-phosphate <=> 5-Phospho-alpha-D-ribose 1-diphosphate. ATP + D-Ribose 5-phosphate <=> AMP + 5-Phospho-alpha-D-ribose 1-diphosphate (R01049, EC 2.7.6.1). Catalysed by ribose-phosphate pyrophosphokinase: prsA (SynWH8103_01104).
* D-Ribose 5-phosphate <=> D-Ribulose 5-phosphate (R01056, EC 5.3.1.6). Catalysed by ribose 5-phosphate isomerase A: rpiA (SynWH8103_00704).
* D-Glyceraldehyde 3-phosphate + Sedoheptulose 7-phosphate <=> D-Erythrose 4-phosphate + D-Fructose 6-phosphate. Sedoheptulose 7-phosphate + D-Glyceraldehyde 3-phosphate <=> D-Erythrose 4-phosphate + D-Fructose 6-phosphate (R08575, EC 2.2.1.2). Catalysed by transaldolase: tal (SynWH8103_02013).
* D-Fructose 6-phosphate <=> D-Fructose 1,6-bisphosphate. D-Fructose 1,6-bisphosphate + H2O <=> D-Fructose 6-phosphate + Orthophosphate (R00762, EC 3.1.3.11). Catalysed by fructose-1,6-bisphosphatase II / sedoheptulose-1,7-bisphosphatase: fbp-sbp (SynWH8103_01251).
* 2-Oxoadipate <=> Glutaryl-CoA. 2-Oxoadipate + CoA + NAD+ <=> Glutaryl-CoA + CO2 + NADH + H+ (R01933, EC 1.2.1.-). Catalysed by dihydrolipoyl dehydrogenase: lpdA.
* Indole <=> L-Tryptophan. L-Serine + Indole <=> L-Tryptophan + H2O (R00674, EC 4.2.1.20). Catalysed by tryptophan synthase alpha chain: trpA; tryptophan synthase beta chain: trpB.
* S-Adenosyl-L-methionine <=> S-Adenosylmethioninamine. S-Adenosyl-L-methionine + H+ <=> S-Adenosylmethioninamine + CO2 (R00178, EC 4.1.1.50). Catalysed by S-adenosylmethionine decarboxylase: speH (SynWH8103_02359).
* L-Arginine <=> Agmatine. L-Arginine <=> Agmatine + CO2 (R00566, EC 4.1.1.19). Catalysed by arginine decarboxylase: speA (SynWH8103_02710).
* Agmatine <=> Putrescine. Agmatine + H2O <=> Putrescine + Urea (R01157, EC 3.5.3.11). Catalysed by agmatinase: speB (SynWH8103_01590), speB (SynWH8103_02800).
* Isocitrate <=> Oxalosuccinate. Isocitrate + NADP+ <=> Oxalosuccinate + NADPH + H+ (R01899, EC 1.1.1.42). Catalysed by isocitrate dehydrogenase: icd (SynWH8103_00186).
* Oxalosuccinate <=> 2-Oxoglutarate. Oxalosuccinate <=> 2-Oxoglutarate + CO2 (R00268, EC 1.1.1.42). Catalysed by isocitrate dehydrogenase: icd.
* (S)-Malate <=> Oxaloacetate. (S)-Malate + Quinone <=> Oxaloacetate + Hydroquinone (R00361, EC 1.1.5.4). Catalysed by malate dehydrogenase (quinone): mqoA (SynWH8103_01933).
* (S)-Malate <=> Fumarate. (S)-Malate <=> Fumarate + H2O (R01082, EC 4.2.1.2). Catalysed by fumarate hydratase, class II: fumC (SynWH8103_00735).
* D-Glucose 1-phosphate <=> alpha-D-Glucose 6-phosphate (R00959, EC 5.4.2.2). Catalysed by phosphoglucomutase: SynWH8103_02472.
* alpha-D-Glucose 6-phosphate <=> beta-D-Glucose 6-phosphate (R02739, EC 5.3.1.9). Catalysed by glucose-6-phosphate isomerase: SynWH8103_01393.
* beta-D-Glucose 6-phosphate <=> D-Glucono-1,5-lactone 6-phosphate. beta-D-Glucose 6-phosphate + NADP+ <=> D-Glucono-1,5-lactone 6-phosphate + NADPH + H+ (R02736, EC 1.1.1.363, 1.1.1.49). Catalysed by glucose-6-phosphate 1-dehydrogenase: zwf (SynWH8103_00854).
* D-Glucono-1,5-lactone 6-phosphate <=> 6-Phospho-D-gluconate. D-Glucono-1,5-lactone 6-phosphate + H2O <=> 6-Phospho-D-gluconate (R02035, EC 3.1.1.31). Catalysed by 6-phosphogluconolactonase: pgl (SynWH8103_01255).
* 6-Phospho-D-gluconate <=> D-Ribulose 5-phosphate. 6-Phospho-D-gluconate + NADP+ <=> D-Ribulose 5-phosphate + CO2 + NADPH + H+ (R01528, EC 1.1.1.44). Catalysed by 6-phosphogluconate dehydrogenase: gnd (SynWH8103_01254).
* 6-Phospho-D-gluconate <=> D-Ribulose 5-phosphate. 6-Phospho-D-gluconate + NAD+ <=> D-Ribulose 5-phosphate + CO2 + NADH + H+ (R10221, EC 1.1.1.343). Catalysed by 6-phosphogluconate dehydrogenase: gnd.
* beta-D-Glucose 6-phosphate <=> D-Glucono-1,5-lactone 6-phosphate. beta-D-Glucose 6-phosphate + NAD+ <=> D-Glucono-1,5-lactone 6-phosphate + NADH + H+ (R10907, EC 1.1.1.363). Catalysed by glucose-6-phosphate 1-dehydrogenase: zwf.
* alpha-D-Glucose 6-phosphate <=> beta-D-Fructose 6-phosphate (R02740, EC 5.3.1.9). Catalysed by glucose-6-phosphate isomerase: SynWH8103_01393.
* alpha-D-Glucose 6-phosphate <=> D-Fructose 6-phosphate (R13199, EC 5.3.1.9). Catalysed by glucose-6-phosphate isomerase: SynWH8103_01393.
* D-Glucose 1-phosphate <=> D-Glucose 6-phosphate (R08639, EC 5.4.2.2). Catalysed by phosphoglucomutase: SynWH8103_02472.
* D-Glucose 6-phosphate <=> D-Glucose. ATP + D-Glucose <=> ADP + D-Glucose 6-phosphate (R00299, EC 2.7.1.2). Catalysed by glucokinase: glk (SynWH8103_01677); glucokinase: xylR (SynWH8103_01684).
* D-Glucose 6-phosphate <=> D-Fructose 6-phosphate (R00771, EC 5.3.1.9). Catalysed by glucose-6-phosphate isomerase: SynWH8103_01393.
* 1D-myo-Inositol 3-phosphate <=> myo-Inositol. 1D-myo-Inositol 3-phosphate + H2O <=> myo-Inositol + Orthophosphate (R01187, EC 3.1.3.25). Catalysed by myo-inositol-1(or 4)-monophosphatase: suhB (SynWH8103_01414), SynWH8103_02516.
* Starch <=> D-Glucose 1-phosphate. Starch + Orthophosphate <=> Amylose + D-Glucose 1-phosphate (R02111, EC 2.4.1.1). Catalysed by glycogen phosphorylase: glgP (SynWH8103_00175); 4-alpha-glucanotransferase: malQ (SynWH8103_01100).
* Starch <=> Maltose + Dextrin. Starch <=> Dextrin + Maltose (R02112, EC 3.2.1.133). Catalysed by cyclomaltodextrinase / maltogenic alpha-amylase / neopullulanase: SynWH8103_02235.
* Maltodextrin <=> Maltose. Maltodextrin + H2O <=> Maltose (R11262, EC 3.2.1.133). Catalysed by cyclomaltodextrinase / maltogenic alpha-amylase / neopullulanase: SynWH8103_02235.
* L-Homoserine <=> O-Succinyl-L-homoserine. Succinyl-CoA + L-Homoserine <=> CoA + O-Succinyl-L-homoserine (R01777, EC 2.3.1.46). Catalysed by homoserine O-succinyltransferase/O-acetyltransferase: SynWH8103_00966.
* O-Succinyl-L-homoserine <=> Succinate + L-Cystathionine. O-Succinyl-L-homoserine + L-Cysteine <=> L-Cystathionine + Succinate (R03260, EC 2.5.1.48). Catalysed by cystathionine gamma-synthase: metB (SynWH8103_00772).
* Succinate <=> Fumarate. Quinone + Succinate <=> Hydroquinone + Fumarate (R02164, EC 1.3.5.1). Catalysed by succinate dehydrogenase flavoprotein subunit: sdhA (SynWH8103_00679); succinate dehydrogenase iron-sulfur subunit: sdhB (SynWH8103_00678); succinate dehydrogenase cytochrome b subunit: sdhC (SynWH8103_00680).
* L-Threonine <=> 2-Oxobutanoate. L-Threonine <=> 2-Oxobutanoate + Ammonia (R00996, EC 4.3.1.19). Catalysed by threonine dehydratase: ilvA.
* (2'S)-Deoxymyxol 2'-alpha-L-fucoside <=> (3R,2'S)-Myxol 2'-alpha-L-fucoside (R07556, EC 1.14.13.-). Catalysed by beta-carotene hydroxylase: crtR.
* (3R,2'S)-Myxol 2'-alpha-L-fucoside <=> (3S,2'S)-4-Ketomyxol 2'-alpha-L-fucoside. (3R,2'S)-Myxol 2'-alpha-L-fucoside + 2 Reduced acceptor + 2 Oxygen <=> (3S,2'S)-4-Ketomyxol 2'-alpha-L-fucoside + 2 Acceptor + 3 H2O (R07557, EC 1.14.99.64). Catalysed by beta-carotene/zeaxanthin 4-ketolase: SynWH8103_01530.
* Geranyl diphosphate <=> all-trans-Nonaprenyl diphosphate. Geranyl diphosphate + 7 Isopentenyl diphosphate <=> all-trans-Nonaprenyl diphosphate + 7 Diphosphate (R09250, EC 2.5.1.84). Catalysed by all-trans-nonaprenyl-diphosphate synthase: sds.
* Links Echinenone and 3'-Hydroxyechinenone. Echinenone + 2 Reduced ferredoxin + H+ + Oxygen <=> 3'-Hydroxyechinenone + 2 Oxidized ferredoxin + H2O (R07561, EC 1.14.13.-). Catalysed by beta-carotene hydroxylase: crtR.
* Links 3'-Hydroxyechinenone and Phoenicoxanthin. 3'-Hydroxyechinenone + 2 Reduced acceptor + 2 Oxygen <=> Phoenicoxanthin + 2 Acceptor + 3 H2O (R07566, EC 1.14.99.64). Catalysed by beta-carotene/zeaxanthin 4-ketolase: SynWH8103_01530.
* Adonixanthin <=> Astaxanthin. Adonixanthin + 2 Reduced acceptor + 2 Oxygen <=> Astaxanthin + 2 Acceptor + 3 H2O (R07573, EC 1.14.99.64). Catalysed by beta-carotene/zeaxanthin 4-ketolase: SynWH8103_01530.
* 3-Hydroxyechinenone <=> Phoenicoxanthin. 3-Hydroxyechinenone + 2 Reduced acceptor + 2 Oxygen <=> Phoenicoxanthin + 2 Acceptor + 3 H2O (R07567, EC 1.14.99.63). Catalysed by beta-carotene/zeaxanthin 4-ketolase: SynWH8103_01530.
* Zeaxanthin <=> Adonixanthin. Zeaxanthin + 2 Reduced acceptor + 2 Oxygen <=> Adonixanthin + 2 Acceptor + 3 H2O (R07571, EC 1.14.99.64). Catalysed by beta-carotene/zeaxanthin 4-ketolase: SynWH8103_01530.
* Links beta-Cryptoxanthin and 3'-Hydroxyechinenone. beta-Cryptoxanthin + 2 Reduced acceptor + 2 Oxygen <=> 3'-Hydroxyechinenone + 2 Acceptor + 3 H2O (R07564, EC 1.14.99.63). Catalysed by beta-carotene/zeaxanthin 4-ketolase: SynWH8103_01530.
* beta-Cryptoxanthin <=> 3-Hydroxyechinenone. beta-Cryptoxanthin + 2 Reduced acceptor + 2 Oxygen <=> 3-Hydroxyechinenone + 2 Acceptor + 3 H2O (R07565, EC 1.14.99.64). Catalysed by beta-carotene/zeaxanthin 4-ketolase: SynWH8103_01530.
* Penicillin <=> Penicilloic acid. Penicillin + H2O <=> Penicilloic acid (R06363, EC 3.5.2.6). Catalysed by beta-lactamase class A: SynWH8103_00820.
* Fe-coproporphyrin III <=> Coproporphyrin III. Fe-coproporphyrin III + 2 H+ <=> Coproporphyrin III + Fe2+ (R11329, EC 4.99.1.9). Catalysed by protoporphyrin/coproporphyrin ferrochelatase: hemH.
* Aminofructose 6-phosphate <=> Iminoerythrose 4-phosphate. Aminofructose 6-phosphate + D-Ribose 5-phosphate <=> Iminoerythrose 4-phosphate + Sedoheptulose 7-phosphate (R06590, EC 2.2.1.1). Catalysed by transketolase: tktA.
* AMP <=> ADP. ATP + AMP <=> 2 ADP (R00127, EC 2.7.4.3). Catalysed by adenylate kinase: adk (SynWH8103_02396).
* IMP <=> 1-(5'-Phosphoribosyl)-5-formamido-4-imidazolecarboxamide. IMP + H2O <=> 1-(5'-Phosphoribosyl)-5-formamido-4-imidazolecarboxamide (R01127, EC 3.5.4.10). Catalysed by phosphoribosylaminoimidazolecarboxamide formyltransferase / IMP cyclohydrolase: purH (SynWH8103_00271).
* IMP <=> Xanthosine 5'-phosphate. IMP + NAD+ + H2O <=> Xanthosine 5'-phosphate + NADH + H+ (R01130, EC 1.1.1.205). Catalysed by IMP dehydrogenase: SynWH8103_00826.
* Xanthosine 5'-phosphate <=> Xanthine. Xanthosine 5'-phosphate + Diphosphate <=> Xanthine + 5-Phospho-alpha-D-ribose 1-diphosphate (R02142, EC 2.4.2.22). Catalysed by xanthine phosphoribosyltransferase: SynWH8103_02068.
* Xanthosine 5'-phosphate <=> Xanthosine. Xanthosine 5'-phosphate + H2O <=> Xanthosine + Orthophosphate (R02719, EC 3.1.3.5). Catalysed by 5'/3'-nucleotidase: surE (SynWH8103_01828); 5'-nucleotidase / UDP-sugar diphosphatase: SynWH8103_02749.
* L-Asparagine <=> L-Aspartate. L-Asparagine + H2O <=> L-Aspartate + Ammonia (R00485, EC 3.5.1.1). Catalysed by L-asparaginase: SynWH8103_00946, ansB (SynWH8103_02658).
* Sulfate <=> Adenylyl sulfate. ATP + Sulfate <=> Diphosphate + Adenylyl sulfate (R00529, EC 2.7.7.4). Catalysed by sulfate adenylyltransferase: sat (SynWH8103_00333).
* L-Asparagine <=> L-Aspartate. ATP + L-Aspartate + L-Glutamine + H2O <=> AMP + Diphosphate + L-Asparagine + L-Glutamate (R00578, EC 6.3.5.4). Catalysed by asparagine synthase (glutamine-hydrolysing): asnB (SynWH8103_02835).
* 5-Phosphoribosylamine <=> 5-Phospho-alpha-D-ribose 1-diphosphate. 5-Phosphoribosylamine + Diphosphate + L-Glutamate <=> L-Glutamine + 5-Phospho-alpha-D-ribose 1-diphosphate + H2O (R01072, EC 2.4.2.14). Catalysed by amidophosphoribosyltransferase: purF (SynWH8103_00005).
* L-Leucine <=> 4-Methyl-2-oxopentanoate. L-Leucine + H2O + NAD+ <=> 4-Methyl-2-oxopentanoate + Ammonia + NADH + H+ (R01088, EC 1.4.1.9). Catalysed by leucine dehydrogenase: SynWH8103_00251.
* L-Leucine <=> 4-Methyl-2-oxopentanoate. L-Leucine + 2-Oxoglutarate <=> 4-Methyl-2-oxopentanoate + L-Glutamate (R01090, EC 2.6.1.42). Catalysed by branched-chain amino acid aminotransferase: ilvE.
* beta-D-Glucose <=> beta-D-Glucose 6-phosphate. ATP + beta-D-Glucose <=> ADP + beta-D-Glucose 6-phosphate (R01600, EC 2.7.1.2). Catalysed by glucokinase: glk; glucokinase: xylR.
* alpha-D-Glucose <=> alpha-D-Glucose 6-phosphate. ATP + alpha-D-Glucose <=> ADP + alpha-D-Glucose 6-phosphate (R01786, EC 2.7.1.2). Catalysed by glucokinase: glk; glucokinase: xylR.
* N-Acetylornithine <=> N-Acetyl-L-glutamate 5-semialdehyde. N-Acetylornithine + 2-Oxoglutarate <=> N-Acetyl-L-glutamate 5-semialdehyde + L-Glutamate (R02283, EC 2.6.1.11). Catalysed by acetylornithine/N-succinyldiaminopimelate aminotransferase: argD (SynWH8103_01864).
* 5-Phosphoribosylamine <=> 5'-Phosphoribosylglycinamide. ATP + 5-Phosphoribosylamine + Glycine <=> ADP + Orthophosphate + 5'-Phosphoribosylglycinamide (R04144, EC 6.3.4.13). Catalysed by phosphoribosylamine---glycine ligase: purD (SynWH8103_00635).
* 5'-Phosphoribosylglycinamide <=> 5'-Phosphoribosyl-N-formylglycinamide. 10-Formyltetrahydrofolate + 5'-Phosphoribosylglycinamide <=> Tetrahydrofolate + 5'-Phosphoribosyl-N-formylglycinamide (R04325, EC 2.1.2.2). Catalysed by phosphoribosylglycinamide formyltransferase 1: purN (SynWH8103_01400).
* 5'-Phosphoribosyl-N-formylglycinamide <=> 2-(Formamido)-N1-(5'-phosphoribosyl)acetamidine. ATP + 5'-Phosphoribosyl-N-formylglycinamide + L-Glutamine + H2O <=> ADP + Orthophosphate + 2-(Formamido)-N1-(5'-phosphoribosyl)acetamidine + L-Glutamate (R04463, EC 6.3.5.3). Catalysed by phosphoribosylformylglycinamidine synthase subunit PurS: purS (SynWH8103_00905); phosphoribosylformylglycinamidine synthase subunit PurQ / glutaminase: purQ; phosphoribosylformylglycinamidine synthase subunit PurL: purL (SynWH8103_00003).
* 2-(Formamido)-N1-(5'-phosphoribosyl)acetamidine <=> Aminoimidazole ribotide. ATP + 2-(Formamido)-N1-(5'-phosphoribosyl)acetamidine <=> ADP + Orthophosphate + Aminoimidazole ribotide (R04208, EC 6.3.3.1). Catalysed by phosphoribosylformylglycinamidine cyclo-ligase: purM (SynWH8103_02334).
* Aminoimidazole ribotide <=> 5-Carboxyamino-1-(5-phospho-D-ribosyl)imidazole. ATP + Aminoimidazole ribotide + HCO3- <=> ADP + Orthophosphate + 5-Carboxyamino-1-(5-phospho-D-ribosyl)imidazole (R07404, EC 6.3.4.18). Catalysed by 5-(carboxyamino)imidazole ribonucleotide synthase: purK (SynWH8103_01451).
* 5-Carboxyamino-1-(5-phospho-D-ribosyl)imidazole <=> 1-(5-Phospho-D-ribosyl)-5-amino-4-imidazolecarboxylate (R07405, EC 5.4.99.18). Catalysed by 5-(carboxyamino)imidazole ribonucleotide mutase: purE (SynWH8103_02623).
* 1-(5-Phospho-D-ribosyl)-5-amino-4-imidazolecarboxylate <=> 1-(5'-Phosphoribosyl)-5-amino-4-(N-succinocarboxamide)-imidazole. ATP + 1-(5-Phospho-D-ribosyl)-5-amino-4-imidazolecarboxylate + L-Aspartate <=> ADP + Orthophosphate + 1-(5'-Phosphoribosyl)-5-amino-4-(N-succinocarboxamide)-imidazole (R04591, EC 6.3.2.6). Catalysed by phosphoribosylaminoimidazole-succinocarboxamide synthase: purC (SynWH8103_00637).
* 1-(5'-Phosphoribosyl)-5-amino-4-(N-succinocarboxamide)-imidazole <=> 1-(5'-Phosphoribosyl)-5-amino-4-imidazolecarboxamide. 1-(5'-Phosphoribosyl)-5-amino-4-(N-succinocarboxamide)-imidazole <=> Fumarate + 1-(5'-Phosphoribosyl)-5-amino-4-imidazolecarboxamide (R04559, EC 4.3.2.2). Catalysed by adenylosuccinate lyase: purB (SynWH8103_00452).
* 1-(5'-Phosphoribosyl)-5-amino-4-imidazolecarboxamide <=> 1-(5'-Phosphoribosyl)-5-formamido-4-imidazolecarboxamide. 10-Formyltetrahydrofolate + 1-(5'-Phosphoribosyl)-5-amino-4-imidazolecarboxamide <=> Tetrahydrofolate + 1-(5'-Phosphoribosyl)-5-formamido-4-imidazolecarboxamide (R04560, EC 2.1.2.3). Catalysed by phosphoribosylaminoimidazolecarboxamide formyltransferase / IMP cyclohydrolase: purH.
* 5'-Phosphoribosylglycinamide <=> 5'-Phosphoribosyl-N-formylglycinamide. Formate + ATP + 5'-Phosphoribosylglycinamide <=> ADP + Orthophosphate + 5'-Phosphoribosyl-N-formylglycinamide (R06974, EC 6.3.1.21). Catalysed by phosphoribosylglycinamide formyltransferase 2: purT (SynWH8103_02909).
* Divinyl chlorophyllide a <=> Chlorophyllide. Divinyl chlorophyllide a + NADPH + H+ <=> Chlorophyllide + NADP+ (R06272, EC 1.3.1.75). Catalysed by divinyl chlorophyllide a 8-vinyl-reductase: dvr (SynWH8103_01101).
* Chlorophyllide <=> Protochlorophyllide. Chlorophyllide + NADP+ <=> Protochlorophyllide + NADPH + H+ (R03845, EC 1.3.1.33). Catalysed by protochlorophyllide reductase: porB (SynWH8103_01263), porA (SynWH8103_01978), SynWH8103_02762.
* Protochlorophyllide <=> Divinylprotochlorophyllide. Divinylprotochlorophyllide + NADPH + H+ <=> Protochlorophyllide + NADP+ (R06896, EC 1.3.1.75). Catalysed by divinyl chlorophyllide a 8-vinyl-reductase: dvr.
* Chlorophyllide <=> Protochlorophyllide. Chlorophyllide + Oxidized ferredoxin + 2 ADP + 2 Orthophosphate <=> Protochlorophyllide + Reduced ferredoxin + 2 ATP + 2 H2O (R06282, EC 1.3.7.7). Catalysed by light-independent protochlorophyllide reductase subunit L: bchL (SynWH8103_01977); light-independent protochlorophyllide reductase subunit N: chlN (SynWH8103_01975); light-independent protochlorophyllide reductase subunit B: bchB (SynWH8103_01976).
* Chlorophyllide <=> Chlorophyll a. Chlorophyllide + Phytyl diphosphate <=> Chlorophyll a + Diphosphate (R06284, EC 2.5.1.62). Catalysed by chlorophyll/bacteriochlorophyll a synthase: chlG (SynWH8103_01908).
* Chlorophyllide b <=> Chlorophyll b. Chlorophyllide b + Phytyl diphosphate <=> Chlorophyll b + Diphosphate (R09067, EC 2.5.1.62). Catalysed by chlorophyll/bacteriochlorophyll a synthase: chlG.
* Bacteriochlorophyllide a <=> Geranylgeranyl bacteriochlorophyllide a. Geranylgeranyl diphosphate + Bacteriochlorophyllide a <=> Geranylgeranyl bacteriochlorophyllide a + Diphosphate (R11514, EC 2.5.1.133). Catalysed by chlorophyll/bacteriochlorophyll a synthase: chlG.
* Divinyl chlorophyllide a <=> Divinylprotochlorophyllide. Divinyl chlorophyllide a + NADP+ <=> Divinylprotochlorophyllide + NADPH + H+ (R06286, EC 1.3.1.33). Catalysed by protochlorophyllide reductase: porB, porA, SynWH8103_02762.
* Bacteriochlorophyll a <=> Geranylgeranyl bacteriochlorophyllide a. Bacteriochlorophyll a + 3 NADP+ <=> Geranylgeranyl bacteriochlorophyllide a + 3 NADPH + 3 H+ (R11226, EC 1.3.1.111). Catalysed by geranylgeranyl diphosphate/geranylgeranyl-bacteriochlorophyllide a reductase: chlP.
* D-Fructose <=> D-Fructose 6-phosphate. ATP + D-Fructose <=> ADP + D-Fructose 6-phosphate (R00760, EC 2.7.1.4). Catalysed by fructokinase: SynWH8103_00124.
* UDP-glucose <=> Sucrose 6'-phosphate. UDP-glucose + D-Fructose 6-phosphate <=> UDP + Sucrose 6'-phosphate (R00766, EC 2.4.1.14). Catalysed by sucrose-phosphate synthase: sps_sds (SynWH8103_02908).
* Links UDP-glucose and UDP-6-sulfoquinovose. UDP-glucose + Sulfite <=> UDP-6-sulfoquinovose + H2O (R05775, EC 3.13.1.1). Catalysed by UDP-sulfoquinovose synthase: SynWH8103_00053.
* Prephytoene diphosphate <=> all-trans-Phytoene + Diphosphate (R07270, EC 2.5.1.32). Catalysed by 15-cis-phytoene synthase: crtB.
* Enzyme N6-(dihydrolipoyl)lysine + NAD+ <=> Enzyme N6-(lipoyl)lysine + NADH + H+ (R07618, EC 1.8.1.4). Catalysed by dihydrolipoyl dehydrogenase: lpdA.

## Other genes on the map
* plsX (SynWH8103_02584): fatty acid/phospholipid synthesis protein PlsX [K03621; EC 2.3.1.274]

## Modules complete in this genome
* Lysine biosynthesis, DAP aminotransferase pathway, aspartate => lysine (M00527)
* Valine/isoleucine biosynthesis, pyruvate => valine / 2-oxobutanoate => isoleucine (M00019)
* Cysteine biosynthesis, serine => cysteine (M00021)
* Threonine biosynthesis, aspartate => homoserine => threonine (M00018)
* Heme biosynthesis, plants and bacteria, glutamate => heme (M00121)
* Lycopene biosynthesis, geranylgeranyl-PP => lycopene (M00097)
* Leucine biosynthesis, 2-oxoisovalerate => 2-oxoisocaproate (M00432)
* dTDP-L-Rha biosynthesis, Glc-1P => dTDP-L-Rha (M00793)
* Zeaxanthin biosynthesis, lycopene => beta-carotene => zeaxanthin (M01045)
